One subsystem of Model Exported from COBRA Toolbox (emilpaulitz/PCM), a genome-scale metabolic model of Arabidopsis thaliana: 19 reactions and 18 genes.

reaction | equation | compartment | EC | gene rule | PMID
(1R)-hydroxy-(2R)-glutathionyl-1,2-dihydronaphthalene glutathione-lyase (epoxide-forming) | Glutathione + H+, proton + (1R,2S)-Naphthalene 1,2-oxide -> (1R)-Hydroxy-(2R)-glutathionyl-1,2-dihydronaphthalene | chloroplast | 2.5.1.18 | GSTF8 or GSTL2 or lcl_NC_003071.7_prot_NP_001323480.1_7504 or lcl_NC_003071.7_prot_NP_850479.1_7505 or lcl_NC_003074.8_prot_NP_191064.1_7865 or lcl_NC_003076.8_prot_NP_568336.1_2843 | -
(1R)-glutathionyl-(2R)-hydroxy-1,2-dihydronaphthalene glutathione-lyase (epoxide-forming) | Glutathione + H+, proton + (1S,2R)-Naphthalene 1,2-oxide -> (1R)-Glutathionyl-(2R)-hydroxy-1,2-dihydronaphthalene | chloroplast | 2.5.1.18 | GSTF8 or GSTL2 or lcl_NC_003071.7_prot_NP_001323480.1_7504 or lcl_NC_003071.7_prot_NP_850479.1_7505 or lcl_NC_003074.8_prot_NP_191064.1_7865 or lcl_NC_003076.8_prot_NP_568336.1_2843 | -
(1S)-hydroxy-(2S)-glutathionyl-1,2-dihydronaphthalene glutathione-lyase (epoxide-forming) | Glutathione + H+, proton + (1S,2R)-Naphthalene 1,2-oxide -> (1S)-Hydroxy-(2S)-glutathionyl-1,2-dihydronaphthalene | chloroplast | 2.5.1.18 | GSTF8 or GSTL2 or lcl_NC_003071.7_prot_NP_001323480.1_7504 or lcl_NC_003071.7_prot_NP_850479.1_7505 or lcl_NC_003074.8_prot_NP_191064.1_7865 or lcl_NC_003076.8_prot_NP_568336.1_2843 | -
1-nitro-7-hydroxy-8-glutathionyl-7,8-dihydronaphthalene glutathione-lyase (epoxide-forming) | Glutathione + H+, proton + 1-Nitronaphthalene-7,8-oxide -> 1-Nitro-7-hydroxy-8-glutathionyl-7,8-dihydronaphthalene | chloroplast | 2.5.1.18 | GSTF8 or GSTL2 or lcl_NC_003071.7_prot_NP_001323480.1_7504 or lcl_NC_003071.7_prot_NP_850479.1_7505 or lcl_NC_003074.8_prot_NP_191064.1_7865 or lcl_NC_003076.8_prot_NP_568336.1_2843 | -
1-nitro-7-glutathionyl-8-hydroxy-7,8-dihydronaphthalene glutathione-lyase (epoxide-forming) | Glutathione + H+, proton + 1-Nitronaphthalene-7,8-oxide -> 1-Nitro-7-glutathionyl-8-hydroxy-7,8-dihydronaphthalene | chloroplast | 2.5.1.18 | GSTF8 or GSTL2 or lcl_NC_003071.7_prot_NP_001323480.1_7504 or lcl_NC_003071.7_prot_NP_850479.1_7505 or lcl_NC_003074.8_prot_NP_191064.1_7865 or lcl_NC_003076.8_prot_NP_568336.1_2843 | -
1-nitro-5-hydroxy-6-glutathionyl-5,6-dihydronaphthalene glutathione-lyase (epoxide-forming) | Glutathione + H+, proton + 1-Nitronaphthalene-5,6-oxide -> 1-Nitro-5-hydroxy-6-glutathionyl-5,6-dihydronaphthalene | chloroplast | 2.5.1.18 | GSTF8 or GSTL2 or lcl_NC_003071.7_prot_NP_001323480.1_7504 or lcl_NC_003071.7_prot_NP_850479.1_7505 or lcl_NC_003074.8_prot_NP_191064.1_7865 or lcl_NC_003076.8_prot_NP_568336.1_2843 | -
1-nitro-5-glutathionyl-6-hydroxy-5,6-dihydronaphthalene glutathione-lyase (epoxide-forming) | Glutathione + H+, proton + 1-Nitronaphthalene-5,6-oxide -> 1-Nitro-5-glutathionyl-6-hydroxy-5,6-dihydronaphthalene | chloroplast | 2.5.1.18 | GSTF8 or GSTL2 or lcl_NC_003071.7_prot_NP_001323480.1_7504 or lcl_NC_003071.7_prot_NP_850479.1_7505 or lcl_NC_003074.8_prot_NP_191064.1_7865 or lcl_NC_003076.8_prot_NP_568336.1_2843 | -
3,4-dihydro-3-hydroxy-4-S-glutathionyl bromobenzene glutathione-lyase (epoxide-forming) | Glutathione + H+, proton + Bromobenzene-3,4-oxide -> 3,4-Dihydro-3-hydroxy-4-S-glutathionyl bromobenzene | chloroplast | 2.5.1.18 | GSTF8 or GSTL2 or lcl_NC_003071.7_prot_NP_001323480.1_7504 or lcl_NC_003071.7_prot_NP_850479.1_7505 or lcl_NC_003074.8_prot_NP_191064.1_7865 or lcl_NC_003076.8_prot_NP_568336.1_2843 | -
2,3-dihydro-2-S-glutathionyl-3-hydroxy bromobenzene glutathione-lyase (epoxide-forming) | Glutathione + H+, proton + Bromobenzene-2,3-oxide -> 2,3-Dihydro-2-S-glutathionyl-3-hydroxy bromobenzene | chloroplast | 2.5.1.18 | GSTF8 or GSTL2 or lcl_NC_003071.7_prot_NP_001323480.1_7504 or lcl_NC_003071.7_prot_NP_850479.1_7505 or lcl_NC_003074.8_prot_NP_191064.1_7865 or lcl_NC_003076.8_prot_NP_568336.1_2843 | -
4,5-dihydro-4-hydroxy-5-S-glutathionyl-benzo[a]pyrene glutathione-lyase (epoxide-forming) | Glutathione + H+, proton + Benzo[a]pyrene-4,5-oxide -> 4,5-Dihydro-4-hydroxy-5-S-glutathionyl-benzo[a]pyrene | chloroplast | 2.5.1.18 | GSTF8 or GSTL2 or lcl_NC_003071.7_prot_NP_001323480.1_7504 or lcl_NC_003071.7_prot_NP_850479.1_7505 or lcl_NC_003074.8_prot_NP_191064.1_7865 or lcl_NC_003076.8_prot_NP_568336.1_2843 | -
S-(2,2-dichloro-1-hydroxy)ethyl-glutathione 2,2-dichloroacetaldehyde-lyase (glutathione-forming) | Glutathione + H+, proton + 2,2-Dichloroacetaldehyde -> S-(2,2-Dichloro-1-hydroxy)ethyl glutathione | chloroplast | 2.5.1.18 | GSTF8 or GSTL2 or lcl_NC_003071.7_prot_NP_001323480.1_7504 or lcl_NC_003071.7_prot_NP_850479.1_7505 or lcl_NC_003074.8_prot_NP_191064.1_7865 or lcl_NC_003076.8_prot_NP_568336.1_2843 | -
1,1-dichloroethylene-epoxide:glutathione S-(chloroepoxyethyl)transferase [2-(S-glutathionyl)acetyl-chloride-forming] | Glutathione + H+, proton + 1,1-Dichloroethylene epoxide -> 2-(S-Glutathionyl)acetyl chloride + Hydrochloric acid | chloroplast | 2.5.1.18 | GSTF8 or GSTL2 or lcl_NC_003071.7_prot_NP_001323480.1_7504 or lcl_NC_003071.7_prot_NP_850479.1_7505 or lcl_NC_003074.8_prot_NP_191064.1_7865 or lcl_NC_003076.8_prot_NP_568336.1_2843 | -
2-(S-glutathionyl)acetyl-chloride:glutathione 2-(S-glutathionyl)acetyltransferase | Glutathione + H+, proton + 2-(S-Glutathionyl)acetyl chloride -> Hydrochloric acid + 2-(S-Glutathionyl)acetyl glutathione | chloroplast | 2.5.1.18 | GSTF8 or GSTL2 or lcl_NC_003071.7_prot_NP_001323480.1_7504 or lcl_NC_003071.7_prot_NP_850479.1_7505 or lcl_NC_003074.8_prot_NP_191064.1_7865 or lcl_NC_003076.8_prot_NP_568336.1_2843 | -
chloroacetyl-chloride:glutathione S-chloroacetyltransferase | Glutathione + H+, proton + Chloroacetyl chloride -> Hydrochloric acid + S-(2-Chloroacetyl)glutathione | chloroplast | 2.5.1.18 | GSTF8 or GSTL2 or lcl_NC_003071.7_prot_NP_001323480.1_7504 or lcl_NC_003071.7_prot_NP_850479.1_7505 or lcl_NC_003074.8_prot_NP_191064.1_7865 or lcl_NC_003076.8_prot_NP_568336.1_2843 | -
trichloroethene:glutathione S-(1,2-dichlorovinyl)transferase | Glutathione + H+, proton + Trichloroethene -> Hydrochloric acid + S-(1,2-Dichlorovinyl)glutathione | chloroplast | 2.5.1.18 | GSTF8 or GSTL2 or lcl_NC_003071.7_prot_NP_001323480.1_7504 or lcl_NC_003071.7_prot_NP_850479.1_7505 or lcl_NC_003074.8_prot_NP_191064.1_7865 or lcl_NC_003076.8_prot_NP_568336.1_2843 | -
1,2-dibromoethane:glutathione ethylenetransferase (episulfonium-forming) | Glutathione + H+, proton + 1,2-Dibromoethane -> Glutathione episulfonium ion + 2 Hydrobromic acid | chloroplast | 2.5.1.18 | GSTF8 or GSTL2 or lcl_NC_003071.7_prot_NP_001323480.1_7504 or lcl_NC_003071.7_prot_NP_850479.1_7505 or lcl_NC_003074.8_prot_NP_191064.1_7865 or lcl_NC_003076.8_prot_NP_568336.1_2843 | -
glutathione-S-transferase | Glutathione + H+, proton + Aflatoxin B1-exo-8,9-epoxide -> Aflatoxin B1exo-8,9-epoxide-GSH | chloroplast | 2.5.1.18 | GSTF8 or GSTL2 or lcl_NC_003071.7_prot_NP_001323480.1_7504 or lcl_NC_003071.7_prot_NP_850479.1_7505 or lcl_NC_003074.8_prot_NP_191064.1_7865 or lcl_NC_003076.8_prot_NP_568336.1_2843 | -
1,2-dibromoethane,NADPH:oxygen oxidoreductase (RH-hydroxylating or -epoxidizing) | NADPH + O2, oxygen + H+, proton + 1,2-Dibromoethane -> H2O, water + NADP+ + Hydrobromic acid + 2-Bromoacetaldehyde | chloroplast | 1.14.14.- | lcl_NC_003070.9_prot_NP_001117574.1_10585 or lcl_NC_003070.9_prot_NP_001321799.1_10583 or lcl_NC_003070.9_prot_NP_177130.1_10584 or lcl_NC_003071.7_prot_NP_001118392.1_3420 or lcl_NC_003071.7_prot_NP_180235.1_3419 or lcl_NC_003074.8_prot_NP_190881.2_7471 or lcl_NC_003074.8_prot_NP_566852.1_5591 or lcl_NC_003076.8_prot_NP_001332353.1_5602 or lcl_NC_003076.8_prot_NP_197962.1_4446 or lcl_NC_003076.8_prot_NP_198713.3_5603 or lcl_NC_003076.8_prot_NP_851105.1_5601 or lcl_NC_003076.8_prot_NP_974862.1_5604 | -
2-bromoacetaldehyde:glutathione S-(formylmethyl)transferase | Glutathione + H+, proton + 2-Bromoacetaldehyde -> Hydrobromic acid + S-(Formylmethyl)glutathione | chloroplast | 2.5.1.18 | GSTF8 or GSTL2 or lcl_NC_003071.7_prot_NP_001323480.1_7504 or lcl_NC_003071.7_prot_NP_850479.1_7505 or lcl_NC_003074.8_prot_NP_191064.1_7865 or lcl_NC_003076.8_prot_NP_568336.1_2843 | -

Genes: GSTF8, GSTL2, lcl_NC_003071.7_prot_NP_001323480.1_7504, lcl_NC_003071.7_prot_NP_850479.1_7505, lcl_NC_003074.8_prot_NP_191064.1_7865, lcl_NC_003076.8_prot_NP_568336.1_2843, lcl_NC_003070.9_prot_NP_001117574.1_10585, lcl_NC_003070.9_prot_NP_001321799.1_10583, lcl_NC_003070.9_prot_NP_177130.1_10584, lcl_NC_003071.7_prot_NP_001118392.1_3420, lcl_NC_003071.7_prot_NP_180235.1_3419, lcl_NC_003074.8_prot_NP_190881.2_7471, lcl_NC_003074.8_prot_NP_566852.1_5591, lcl_NC_003076.8_prot_NP_001332353.1_5602, lcl_NC_003076.8_prot_NP_197962.1_4446, lcl_NC_003076.8_prot_NP_198713.3_5603, lcl_NC_003076.8_prot_NP_851105.1_5601, lcl_NC_003076.8_prot_NP_974862.1_5604

Subsystem: Metabolism of xenobiotics by cytochrome P450